Thiamine metabolism in Fervidobacterium pennivorans DSM 9078
Subsystem of KBase model GCF_000235405.2, a genome-scale metabolic model of Fervidobacterium pennivorans DSM 9078. It holds 6 reactions and 4 genes.
The model file names no subsystems; reactions are grouped by the subsystem or pathway that their identifiers have in BiGG, VMH, KEGG or MetaCyc, so a group may be only a fragment of its pathway.

reaction | equation | compartment | EC | gene rule | PMID
rxn02484_c0: ATP:4-amino-5-hydroxymethyl-2-methylpyrimidine 5-phosphotransferase | ATP + Toxopyrimidine <=> ADP + H+ + 4-Amino-5-phosphomethyl-2-methylpyrimidine | cytosol | 2.7.1.49 | FERPE_RS03160 | -
rxn03108_c0: ATP:4-amino-2-methyl-5-phosphomethylpyrimidine phosphotransferase | ATP + H+ + 4-Amino-5-phosphomethyl-2-methylpyrimidine <=> ADP + 4-Amino-2-methyl-5-diphosphomethylpyrimidine | cytosol | 2.7.4.7 | FERPE_RS03160 | -
rxn02305_c0: 2-methyl-4-amino-5-hydroxymethylpyrimidine-diphosphate:4-methyl-5-(2-phosphoethyl)-thiazole 2-methyl-4-aminopyridine-5-methenyltransferase | 4-Methyl-5--2-phosphoethyl-thiazole + 4-Amino-2-methyl-5-diphosphomethylpyrimidine <=> PPi + Thiamine phosphate | cytosol | 2.5.1.3 | FERPE_RS03160 | -
rxn00436_c0: Thiamin diphosphate phosphohydrolase | Phosphate + 2 H+ + Thiamine phosphate => H2O + TPP | cytosol | 3.6.1.15 | - | -
rxn00440_c0: ATP:thiamine diphosphotransferase | ATP + Thiamin <=> AMP + TPP + H+ | cytosol | 2.7.6.2 | FERPE_RS03405 and FERPE_RS06385 | -
rxn03909_c0: 1-Deoxy-D-xylulose-5-phosphate pyruvate-lyase (carboxylating) | Pyruvate + H+ + Glyceraldehyde3-phosphate => CO2 + 1-deoxy-D-xylulose5-phosphate | cytosol | 2.2.1.7 | FERPE_RS00270 | -